EMBL GEMs Roseburia inulinivorans DSM 16841: Oxidative Phosphorylation
Organism: Roseburia inulinivorans DSM 16841
3 reactions and 2 genes.
The model file names no subsystems; reactions are grouped by the subsystem or pathway that their identifiers have in BiGG, VMH, KEGG or MetaCyc, so a group may be only a fragment of its pathway.

1. Calcium transport via ABC system (CA2abc), EC 3.6.3.8
   ATP [cytosol] + H2O [cytosol] + Calcium [extracellular space] → ADP [cytosol] + Calcium [cytosol] + H+ [cytosol] + Phosphate [cytosol]
   Genes: WP_007890374.1

2. D-lactate dehydrogenase (LDH_D2)
   D-Lactate + Ubiquinone-8 → Pyruvate + Ubiquinol-8  (cytosol)

3. Thioredoxin reductase (NADPH) (TRDR), EC 1.8.1.9
   H+ + Nicotinamide adenine dinucleotide phosphate - reduced + Oxidized thioredoxin → Nicotinamide adenine dinucleotide phosphate + Reduced thioredoxin  (cytosol)
   Genes: WP_007888208.1

Genes: WP_007890374.1, WP_007888208.1